KBase model GCF_000013745.1: Carbon fixation in photosynthetic organisms
Organism: Rhodopseudomonas palustris BisB18
5 reactions and 11 genes.
The model file names no subsystems; reactions are grouped by the subsystem or pathway that their identifiers have in BiGG, VMH, KEGG or MetaCyc, so a group may be only a fragment of its pathway.

1. ATP:D-ribulose-5-phosphate 1-phosphotransferase, EC 2.7.1.19
   ATP + D-Ribulose5-phosphate <=> ADP + H+ + D-Ribulose 1,5-bisphosphate  (cytosol)
   Genes: RPC_RS14510

2. 3-phospho-D-glycerate carboxy-lyase (dimerizing; D-ribulose-1,5-bisphosphate-forming), EC 4.1.1.39
   H2O + CO2 + D-Ribulose 1,5-bisphosphate <=> 2 H+ + 2 3-Phosphoglycerate  (cytosol)
   Genes: RPC_RS14495 or RPC_RS06665 or RPC_RS06670

3. Sedoheptulose 1,7-bisphosphate D-glyceraldehyde-3-phosphate-lyase, EC 4.1.2.-, 4.1.2.13
   Sedoheptulose 1,7-bisphosphate <=> Glycerone-phosphate + D-Erythrose4-phosphate  (cytosol)
   Genes: RPC_RS14500 or RPC_RS23935

4. D-Fructose 6-phosphate:D-glyceraldehyde-3-phosphate glycolaldehyde transferase, EC 2.2.1.1
   D-fructose-6-phosphate + Glyceraldehyde3-phosphate <=> D-Xylulose5-phosphate + D-Erythrose4-phosphate  (cytosol)
   Genes: (RPC_RS14505 and RPC_RS23900) or RPC_RS19425 or RPC_RS19430

5. D-fructose-6-phosphate D-erythrose-4-phosphate-lyase (adding phosphate; acetyl-phosphate-forming), EC 4.1.2.22
   Phosphate + D-fructose-6-phosphate => H2O + Acetylphosphate + D-Erythrose4-phosphate  (cytosol)
   Genes: RPC_RS19075